AGORA2 Bacillus cereus HuA2 9: Glycerophospholipid metabolism (part 1 of 2)
Organism: Bacillus cereus HuA2 9
203 reactions and 81 genes.

1. 1,3-propanediol dehydrogenase, reversible (13PPDHr), EC 1.1.1.202
   3-Hydroxypropanal + H+ + NADH <=> Propane-1,3-diol + NAD+  (cytosol)
   Genes: WP_016092696.1 or WP_016092696.1

2. 14-methyl-hexa-decanoyl-ACP[acyl-carrier-protein] transferase (AIHPDCOATA), EC 2.3.1.180
   14-methyl-hexa-decanoyl-ACP + CoA <=> acyl carrier protein + fa12coa,Anteiso-C17:0 CoA Anteisoheptadecanoyl-CoA  (cytosol)
   Genes: IG9_RS07255 or WP_016092227.1

3. 2-methylbutanoyl-CoA[acyl-carrier-protein] transferase (2MBCOATA), EC 2.3.1.180
   2-methylbutanoyl-CoA(4-) + acyl carrier protein <=> 2-methylbutanoyl-ACP,2-methylbutyryl-ACP + CoA  (cytosol)
   Genes: WP_016092227.1 or IG9_RS07255

4. 12-methyl-tetra-decanoyl-ACP[acyl-carrier-protein] transferase (AIPDCOATA), EC 2.3.1.180
   12-methyl-tetra-decanoyl-ACP + CoA <=> acyl carrier protein + fa4coa,Anteiso-C15:0 CoA Anteisopentadecanoyl-CoA  (cytosol)
   Genes: WP_016092227.1 or IG9_RS07255

5. 2-methylpropionyl-CoA[acyl-carrier-protein] transferase (IBCOATA), EC 2.3.1.180
   acyl carrier protein + isobutyryl-CoA(4-) <=> 2-methylpropionyl-ACP,isobutyryl-ACP + CoA  (cytosol)
   Genes: IG9_RS07255 or WP_016092227.1

6. 14-methyl-pentadecanoyl-ACP[acyl-carrier-protein] transferase (IHDCOATA), EC 2.3.1.180
   14-methyl-pentadecanoyl-ACP + CoA <=> acyl carrier protein + fa6coa,Iso-C16:0 CoA Isohexadecanoyl-CoA  (cytosol)
   Genes: IG9_RS07255 or WP_016092227.1

7. 15-methyl-hexa-decanoyl-ACP[acyl-carrier-protein] transferase (IHPDCOATA), EC 2.3.1.180
   15-methyl-hexa-decanoyl-ACP + CoA <=> acyl carrier protein + fa11coa, Iso-C17:0 CoA Isoheptadecanoyl-CoA  (cytosol)
   Genes: IG9_RS07255 or WP_016092227.1

8. 13-methyl-tetra-decanoyl-ACP[acyl-carrier-protein] transferase (IPDCOATA), EC 2.3.1.180
   13-methyl-tetra-decanoyl-ACP + CoA <=> acyl carrier protein + fa3coa,Iso-C15:0 CoA Isopentadecanoyl-CoA  (cytosol)
   Genes: IG9_RS07255 or WP_016092227.1

9. 12-methyl-tridecanoyl-ACP[acyl-carrier-protein] transferase (ITDCOATA), EC 2.3.1.180
   12-methyl-tridecanoyl-ACP + CoA <=> acyl carrier protein + fa1coa,Iso-C14:0 CoA Isotetradecanoyl-CoA  (cytosol)
   Genes: WP_016092227.1 or IG9_RS07255

10. 3-methylbutanoyl-CoA[acyl-carrier-protein] transferase (IVCOATA), EC 2.3.1.180
   acyl carrier protein + Isovaleryl-CoA <=> 3-methylbutanoyl-ACP,isovaleryl-ACP + CoA  (cytosol)
   Genes: IG9_RS07255 or WP_016092227.1

11. hexadecanoyl-ACP[acyl-carrier-protein] transferase (PMTCOATA), EC 2.3.1.180
   CoA + Palmitoyl-ACP (n-C16:0ACP) <=> acyl carrier protein + Palmitoyl-CoA (n-C16:0CoA)  (cytosol)
   Genes: IG9_RS07255 or WP_016092227.1

12. stearyl-ACP[acyl-carrier-protein] transferase (STCOATA), EC 2.3.1.180
   CoA + Octadecanoyl-ACP (n-C18:0ACP) <=> acyl carrier protein + Stearoyl-CoA (n-C18:0CoA)  (cytosol)
   Genes: WP_016092227.1 or IG9_RS07255

13. tetradecanoyl-ACP[acyl-carrier-protein] transferase (TDCOATA), EC 2.3.1.180
   CoA + Myristoyl-ACP (n-C14:0ACP) <=> acyl carrier protein + Tetradecanoyl-CoA (n-C14:0CoA)  (cytosol)
   Genes: IG9_RS07255 or WP_016092227.1

14. myristoyl-1-acylglycerol-3-phosphate O-acyltransferase (ACOAAGPAT140), EC 2.3.1.51
   1-tetradecanoyl-sn-glycerol 3-phosphate + Tetradecanoyl-CoA (n-C14:0CoA) => CoA + 1,2-ditetradecanoyl-sn-glycerol 3-phosphate  (cytosol)
   Genes: IG9_RS13990

15. CDP-diacylglycerol synthetase (n-C14:0) (DASYN140), EC 2.7.7.41
   CTP + H+ + 1,2-ditetradecanoyl-sn-glycerol 3-phosphate => CDP-1,2-ditetradecanoylglycerol + Diphosphate  (cytosol)
   Genes: WP_002088171.1 or IG9_RS07105

16. Phosphatidylglycerol synthase (n-C14:0) (PGSA140), EC 2.7.8.5
   CDP-1,2-ditetradecanoylglycerol + Glycerol 3-phosphate => CMP + H+ + Phosphatidylglycerophosphate (ditetradecanoyl, n-C14:0)  (cytosol)
   Genes: IG9_RS06665 or WP_002014596.1

17. phosphatidylglycerol phosphate phosphatase (n-C14:0) (PGPP140), EC 3.1.3.27
   H2O + Phosphatidylglycerophosphate (ditetradecanoyl, n-C14:0) => Phosphatidylglycerol (ditetradecanoyl, n-C14:0) + phosphate  (cytosol)
   Genes: WP_002015902.1 or (IG9_RS18305 or IG9_RS13700 or IG9_RS11700)

18. myristoyl-cardiolipin synthase (CLPNS140), EC 2.7.8.-
   2 Phosphatidylglycerol (ditetradecanoyl, n-C14:0) <=> cardiolipin (tetratetradecanoyl, n-C14:0) + Glycerol  (cytosol)
   Genes: IG9_RS15975 or IG9_RS21425 or IG9_RS25065 or IG9_RS18750 or IG9_RS14755

19. palmitoyl-cardiolipin synthase (CLPNS160), EC 2.7.8.-
   2 Phosphatidylglycerol (dihexadecanoyl, n-C16:0) <=> cardiolipin (tetrahexadecanoyl, n-C16:0) + Glycerol  (cytosol)
   Genes: IG9_RS15975 or IG9_RS21425 or IG9_RS25065 or IG9_RS18750 or IG9_RS14755

20. stearoyl-cardiolipin synthase (CLPNS180), EC 2.7.8.-
   2 Phosphatidylglycerol (dioctadecanoyl, n-C18:0) <=> cardiolipin (tetraoctadecanoyl, n-C18:0) + Glycerol  (cytosol)
   Genes: IG9_RS18750 or IG9_RS25065 or IG9_RS21425 or IG9_RS15975 or IG9_RS14755

21. anteisopentadecanoyl-cardiolipin synthase (CLPNSAI15), EC 2.7.8.-
   2 Phosphatidylglycerol (12-methyl-tetradecanoyl, anteiso-C15) <=> cardiolipin (12-methyl-tetradecanoyl, anteiso-C15) + Glycerol  (cytosol)
   Genes: IG9_RS18750 or IG9_RS21425 or IG9_RS25065 or IG9_RS15975 or IG9_RS14755

22. anteisoheptadecanoyl-cardiolipin synthase (CLPNSAI17), EC 2.7.8.-
   2 Phosphatidylglycerol (14-methyl-hexadecanoyl, anteiso-C17) <=> cardiolipin (14-methyl-hexadecanoyl, anteiso-C17) + Glycerol  (cytosol)
   Genes: IG9_RS21425 or IG9_RS25065 or IG9_RS15975 or IG9_RS18750 or IG9_RS14755

23. isotetradecanoyl-cardiolipin synthase (CLPNSI14), EC 2.7.8.-
   2 Phosphatidylglycerol (12-methyltridecanoyl, iso-C14) <=> cardiolipin (12-methyl-tridecanoyl, iso-C14) + Glycerol  (cytosol)
   Genes: IG9_RS14755 or IG9_RS15975 or IG9_RS25065 or IG9_RS21425 or IG9_RS18750

24. isopentadecanoyl-cardiolipin synthase (CLPNSI15), EC 2.7.8.-
   2 Phosphatidylglycerol (13-methyltetradecanoyl, iso-C15) <=> cardiolipin (13-methyl-tetradecanoyl, iso-C15) + Glycerol  (cytosol)
   Genes: IG9_RS25065 or IG9_RS21425 or IG9_RS15975 or IG9_RS18750 or IG9_RS14755

25. isohexadecanoyl-cardiolipin synthase (CLPNSI16), EC 2.7.8.-
   2 Phosphatidylglycerol (14-methylpentadecanoyl, iso-C16) <=> cardiolipin (14-methyl-pentadecanoyl, iso-C16) + Glycerol  (cytosol)
   Genes: IG9_RS14755 or IG9_RS15975 or IG9_RS25065 or IG9_RS21425 or IG9_RS18750

26. isoheptadecanoyl-cardiolipin synthase (CLPNSI17), EC 2.7.8.-
   2 Phosphatidylglycerol (15-methyl-hexadecanoyl, iso-C17) <=> cardiolipin (15-methyl-hexadecanoyl, iso-C17) + Glycerol  (cytosol)
   Genes: IG9_RS14755 or IG9_RS21425 or IG9_RS25065 or IG9_RS15975 or IG9_RS18750

27. Glycerol Kinase (GLYK), EC 2.7.1.30
   ATP + Glycerol => ADP + Glycerol 3-phosphate + H+  (cytosol)
   Genes: WP_002011107.1 or IG9_RS19515

28. glycerol-3-phosphate acyltransferase (C12:0) (G3PAT120), EC 2.3.1.15
   Dodecanoyl-ACP (n-C12:0ACP) + Glycerol 3-phosphate => 1-acyl-sn-glycerol 3-phosphate(2-) + acyl carrier protein  (cytosol)
   Genes: (WP_002136313.1 or WP_002014306.1) or (IG9_RS05575 and IG9_RS07260)

29. 1-tetradecanoyl-sn-glycerol 3-phosphate O-acyltransferase (n-C12:0) (AGPAT120), EC 2.3.1.51
   1-acyl-sn-glycerol 3-phosphate(2-) + Dodecanoyl-ACP (n-C12:0ACP) => acyl carrier protein + 1,2-didodecanoyl-sn-glycerol 3-phosphate  (cytosol)
   Genes: IG9_RS13990

30. CDP-diacylglycerol synthetase (n-C12:0) (DASYN120), EC 2.7.7.41
   CTP + H+ + 1,2-didodecanoyl-sn-glycerol 3-phosphate => CDP-1,2-didodecanoylglycerol + Diphosphate  (cytosol)
   Genes: IG9_RS07105 or WP_002088171.1

31. Phosphatidylglycerol synthase (n-C12:0) (PGSA120), EC 2.7.8.5
   CDP-1,2-didodecanoylglycerol + Glycerol 3-phosphate => CMP + H+ + Phosphatidylglycerophosphate (didodecanoyl, n-C12:0)  (cytosol)
   Genes: WP_002014596.1 or IG9_RS06665

32. phosphatidylglycerol phosphate phosphatase (n-C14:0) (PGPP120), EC 3.1.3.27
   H2O + Phosphatidylglycerophosphate (didodecanoyl, n-C12:0) => Phosphatidylglycerol (didodecanoyl, n-C12:0) + phosphate  (cytosol)
   Genes: WP_002015902.1 or (IG9_RS11700 or IG9_RS18305 or IG9_RS13700)

33. Phosphatidylserine syntase (n-C12:0) (PSSA120), EC 2.7.8.8
   CDP-1,2-didodecanoylglycerol + L-serine => CMP + H+ + phosphatidylserine (didodecanoyl, n-C12:0)  (cytosol)
   Genes: WP_002011698.1 or IG9_RS17640 or IG9_RS00470 or WP_002136532.1

34. Phosphatidylserine decarboxylase (n-C12:0) (PSD120), EC 4.1.1.65
   H+ + phosphatidylserine (didodecanoyl, n-C12:0) => CO2 + phosphatidylethanolamine (didodecanoyl, n-C12:0)  (cytosol)
   Genes: IG9_RS09675 or WP_002138397.1

35. Lysophospholipase L1 (2-acylglycerophosphotidate, n-C12:0) (LPLIPAL1A120), EC 3.1.1.5
   1-acyl-sn-glycerol 3-phosphate(2-) + H2O => laurate + Glycerol 3-phosphate + H+  (cytosol)
   Genes: IG9_RS15610 or IG9_RS11690

36. glycerol-3-phosphate acyltransferase (C14:0) (G3PAT140), EC 2.3.1.15
   Glycerol 3-phosphate + Myristoyl-ACP (n-C14:0ACP) => 1-tetradecanoyl-sn-glycerol 3-phosphate + acyl carrier protein  (cytosol)
   Genes: (WP_002136313.1 or WP_002014306.1) or (IG9_RS07260 and IG9_RS05575)

37. 1-tetradecanoyl-sn-glycerol 3-phosphate O-acyltransferase (n-C14:0) (AGPAT140), EC 2.3.1.51
   1-tetradecanoyl-sn-glycerol 3-phosphate + Myristoyl-ACP (n-C14:0ACP) => acyl carrier protein + 1,2-ditetradecanoyl-sn-glycerol 3-phosphate  (cytosol)
   Genes: IG9_RS13990

38. Lysophospholipase L1 (2-acylglycerophosphotidate, n-C14:0) (LPLIPAL1A140), EC 3.1.1.5
   1-tetradecanoyl-sn-glycerol 3-phosphate + H2O => Glycerol 3-phosphate + H+ + tetradecanoate (n-C14:0)  (cytosol)
   Genes: IG9_RS15610 or IG9_RS11690

39. glycerol-3-phosphate acyltransferase (C14:1) (G3PAT141), EC 2.3.1.15
   Glycerol 3-phosphate + cis-tetradec-7-enoyl-[acyl-carrier protein] (n-C14:1) => 1-tetradec-7-enoyl-sn-glycerol 3-phosphate + acyl carrier protein  (cytosol)
   Genes: (WP_002136313.1 or WP_002014306.1) or (IG9_RS05575 and IG9_RS07260)

40. 1-tetradec-7-enoyl-sn-glycerol 3-phosphate O-acyltransferase (n-C14:1) (AGPAT141), EC 2.3.1.51
   1-tetradec-7-enoyl-sn-glycerol 3-phosphate + cis-tetradec-7-enoyl-[acyl-carrier protein] (n-C14:1) => acyl carrier protein + 1,2-ditetradec-7-enoyl-sn-glycerol 3-phosphate  (cytosol)
   Genes: IG9_RS13990

41. CDP-diacylglycerol synthetase (n-C14:1) (DASYN141), EC 2.7.7.41
   CTP + H+ + 1,2-ditetradec-7-enoyl-sn-glycerol 3-phosphate => CDP-1,2-ditetradec-7-enoylglycerol + Diphosphate  (cytosol)
   Genes: IG9_RS07105 or WP_002088171.1

42. Phosphatidylglycerol synthase (n-C14:1) (PGSA141), EC 2.7.8.5
   CDP-1,2-ditetradec-7-enoylglycerol + Glycerol 3-phosphate => CMP + H+ + Phosphatidylglycerophosphate (ditetradec-7-enoyl, n-C14:1)  (cytosol)
   Genes: IG9_RS06665 or WP_002014596.1

43. phosphatidylglycerol phosphate phosphatase (n-C14:1) (PGPP141), EC 3.1.3.27
   H2O + Phosphatidylglycerophosphate (ditetradec-7-enoyl, n-C14:1) => Phosphatidylglycerol (ditetradec-7-enoyl, n-C14:1) + phosphate  (cytosol)
   Genes: WP_002015902.1 or (IG9_RS11700 or IG9_RS13700 or IG9_RS18305)

44. Phosphatidylserine syntase (n-C14:1) (PSSA141), EC 2.7.8.8
   CDP-1,2-ditetradec-7-enoylglycerol + L-serine => CMP + H+ + phosphatidylserine (ditetradec-7-enoyl, n-C14:1)  (cytosol)
   Genes: IG9_RS17640 or WP_002136532.1 or IG9_RS00470 or WP_002011698.1

45. Phosphatidylserine decarboxylase (n-C14:1) (PSD141), EC 4.1.1.65
   H+ + phosphatidylserine (ditetradec-7-enoyl, n-C14:1) => CO2 + phosphatidylethanolamine (ditetradec-7-enoyl, n-C14:1)  (cytosol)
   Genes: WP_002138397.1 or IG9_RS09675

46. Lysophospholipase L1 (2-acylglycerophosphotidate, n-C14:1) (LPLIPAL1A141), EC 3.1.1.5
   1-tetradec-7-enoyl-sn-glycerol 3-phosphate + H2O => Glycerol 3-phosphate + H+ + tetradecenoate (n-C14:1)  (cytosol)
   Genes: IG9_RS15610 or IG9_RS11690

47. glycerol-3-phosphate acyltransferase (C16:0) (G3PAT160), EC 2.3.1.15
   Glycerol 3-phosphate + Palmitoyl-ACP (n-C16:0ACP) => 1-hexadecanoyl-sn-glycerol 3-phosphate + acyl carrier protein  (cytosol)
   Genes: (WP_002014306.1 or WP_002136313.1) or (IG9_RS07260 and IG9_RS05575)

48. palmitoyl-1-acylglycerol-3-phosphate O-acyltransferase (ACOAAGPAT160), EC 2.3.1.51
   1-hexadecanoyl-sn-glycerol 3-phosphate + Palmitoyl-CoA (n-C16:0CoA) => CoA + 1,2-dihexadecanoyl-sn-glycerol 3-phosphate  (cytosol)
   Genes: IG9_RS13990

49. CDP-diacylglycerol synthetase (n-C16:0) (DASYN160), EC 2.7.7.41
   CTP + H+ + 1,2-dihexadecanoyl-sn-glycerol 3-phosphate => CDP-1,2-dihexadecanoylglycerol + Diphosphate  (cytosol)
   Genes: WP_002088171.1 or IG9_RS07105

50. Phosphatidylglycerol synthase (n-C16:0) (PGSA160), EC 2.7.8.5
   CDP-1,2-dihexadecanoylglycerol + Glycerol 3-phosphate => CMP + H+ + Phosphatidylglycerophosphate (dihexadecanoyl, n-C16:0)  (cytosol)
   Genes: IG9_RS06665 or WP_002014596.1

51. phosphatidylglycerol phosphate phosphatase (n-C16:0) (PGPP160), EC 3.1.3.27
   H2O + Phosphatidylglycerophosphate (dihexadecanoyl, n-C16:0) => Phosphatidylglycerol (dihexadecanoyl, n-C16:0) + phosphate  (cytosol)
   Genes: WP_002015902.1 or (IG9_RS13700 or IG9_RS18305 or IG9_RS11700)

52. Phosphatidylserine syntase (n-C16:0) (PSSA160), EC 2.7.8.8
   CDP-1,2-dihexadecanoylglycerol + L-serine => CMP + H+ + phosphatidylserine (dihexadecanoyl, n-C16:0)  (cytosol)
   Genes: WP_002011698.1 or IG9_RS17640 or IG9_RS00470 or WP_002136532.1

53. Phosphatidylserine decarboxylase (n-C16:0) (PSD160), EC 4.1.1.65
   H+ + phosphatidylserine (dihexadecanoyl, n-C16:0) => CO2 + phosphatidylethanolamine (dihexadecanoyl, n-C16:0)  (cytosol)
   Genes: IG9_RS09675 or WP_002138397.1

54. 1-hexadecanoyl-sn-glycerol 3-phosphate O-acyltransferase (n-C16:0) (AGPAT160), EC 2.3.1.51
   1-hexadecanoyl-sn-glycerol 3-phosphate + Palmitoyl-ACP (n-C16:0ACP) => acyl carrier protein + 1,2-dihexadecanoyl-sn-glycerol 3-phosphate  (cytosol)
   Genes: IG9_RS13990

55. Lysophospholipase L1 (2-acylglycerophosphotidate, n-C16:0) (LPLIPAL1A160), EC 3.1.1.5
   1-hexadecanoyl-sn-glycerol 3-phosphate + H2O => Glycerol 3-phosphate + H+ + Hexadecanoate (n-C16:0)  (cytosol)
   Genes: IG9_RS11690 or IG9_RS15610

56. glycerol-3-phosphate acyltransferase (C16:1) (G3PAT161), EC 2.3.1.15
   Glycerol 3-phosphate + cis-hexadec-9-enoyl-[acyl-carrier protein] (n-C16:1) => 1-hexadec-9-enoyl-sn-glycerol 3-phosphate + acyl carrier protein  (cytosol)
   Genes: (WP_002014306.1 or WP_002136313.1) or (IG9_RS07260 and IG9_RS05575)

57. 1-hexadec-7-enoyl-sn-glycerol 3-phosphate O-acyltransferase (n-C16:1) (AGPAT161), EC 2.3.1.51
   1-hexadec-9-enoyl-sn-glycerol 3-phosphate + cis-hexadec-9-enoyl-[acyl-carrier protein] (n-C16:1) => acyl carrier protein + 1,2-dihexadec-9-enoyl-sn-glycerol 3-phosphate  (cytosol)
   Genes: IG9_RS13990

58. CDP-diacylglycerol synthetase (n-C16:1) (DASYN161), EC 2.7.7.41
   CTP + H+ + 1,2-dihexadec-9-enoyl-sn-glycerol 3-phosphate => CDP-1,2-dihexadec-9-enoylglycerol + Diphosphate  (cytosol)
   Genes: IG9_RS07105 or WP_002088171.1

59. Phosphatidylglycerol synthase (n-C16:1) (PGSA161), EC 2.7.8.5
   CDP-1,2-dihexadec-9-enoylglycerol + Glycerol 3-phosphate => CMP + H+ + Phosphatidylglycerophosphate (dihexadec-9-enoyl, n-C16:1)  (cytosol)
   Genes: WP_002014596.1 or IG9_RS06665

60. phosphatidylglycerol phosphate phosphatase (n-C16:1) (PGPP161), EC 3.1.3.27
   H2O + Phosphatidylglycerophosphate (dihexadec-9-enoyl, n-C16:1) => Phosphatidylglycerol (dihexadec-9-enoyl, n-C16:1) + phosphate  (cytosol)
   Genes: WP_002015902.1 or (IG9_RS18305 or IG9_RS13700 or IG9_RS11700)

61. Phosphatidylserine syntase (n-C16:1) (PSSA161), EC 2.7.8.8
   CDP-1,2-dihexadec-9-enoylglycerol + L-serine => CMP + H+ + phosphatidylserine (dihexadec-9-enoyl, n-C16:1)  (cytosol)
   Genes: IG9_RS17640 or WP_002136532.1 or IG9_RS00470 or WP_002011698.1

62. Phosphatidylserine decarboxylase (n-C16:1) (PSD161), EC 4.1.1.65
   H+ + phosphatidylserine (dihexadec-9-enoyl, n-C16:1) => CO2 + phosphatidylethanolamine (dihexadec-9enoyl, n-C16:1)  (cytosol)
   Genes: WP_002138397.1 or IG9_RS09675

63. Lysophospholipase L1 (2-acylglycerophosphotidate, n-C16:1) (LPLIPAL1A161), EC 3.1.1.5
   1-hexadec-9-enoyl-sn-glycerol 3-phosphate + H2O => Glycerol 3-phosphate + H+ + Hexadecenoate (n-C16:1)  (cytosol)
   Genes: IG9_RS11690 or IG9_RS15610

64. glycerol-3-phosphate acyltransferase (C18:0) (G3PAT180), EC 2.3.1.15
   Glycerol 3-phosphate + Octadecanoyl-ACP (n-C18:0ACP) => 1-octadecanoyl-sn-glycerol 3-phosphate + acyl carrier protein  (cytosol)
   Genes: (WP_002014306.1 or WP_002136313.1) or (IG9_RS07260 and IG9_RS05575)

65. stearoyl-1-acylglycerol-3-phosphate O-acyltransferase (ACOAAGPAT180), EC 2.3.1.51
   1-octadecanoyl-sn-glycerol 3-phosphate + Stearoyl-CoA (n-C18:0CoA) => CoA + 1,2-dioctadecanoyl-sn-glycerol 3-phosphate  (cytosol)
   Genes: IG9_RS13990

66. CDP-diacylglycerol synthetase (n-C18:0) (DASYN180), EC 2.7.7.41
   CTP + H+ + 1,2-dioctadecanoyl-sn-glycerol 3-phosphate => CDP-1,2-dioctadecanoylglycerol + Diphosphate  (cytosol)
   Genes: WP_002088171.1 or IG9_RS07105

67. Phosphatidylglycerol synthase (n-C18:0) (PGSA180), EC 2.7.8.5
   CDP-1,2-dioctadecanoylglycerol + Glycerol 3-phosphate => CMP + H+ + Phosphatidylglycerophosphate (dioctadecanoyl, n-C18:0)  (cytosol)
   Genes: IG9_RS06665 or WP_002014596.1

68. phosphatidylglycerol phosphate phosphatase (n-C18:0) (PGPP180), EC 3.1.3.27
   H2O + Phosphatidylglycerophosphate (dioctadecanoyl, n-C18:0) => Phosphatidylglycerol (dioctadecanoyl, n-C18:0) + phosphate  (cytosol)
   Genes: WP_002015902.1 or (IG9_RS11700 or IG9_RS13700 or IG9_RS18305)

69. Phosphatidylserine syntase (n-C18:0) (PSSA180), EC 2.7.8.8
   CDP-1,2-dioctadecanoylglycerol + L-serine => CMP + H+ + phosphatidylserine (dioctadecanoyl, n-C18:0)  (cytosol)
   Genes: IG9_RS17640 or WP_002136532.1 or IG9_RS00470 or WP_002011698.1

70. Phosphatidylserine decarboxylase (n-C18:0) (PSD180), EC 4.1.1.65
   H+ + phosphatidylserine (dioctadecanoyl, n-C18:0) => CO2 + phosphatidylethanolamine (dioctadecanoyl, n-C18:0)  (cytosol)
   Genes: WP_002138397.1 or IG9_RS09675

71. Phosphatidate phosphatase (n-C18:0) (PAPA180), EC 3.1.3.4
   H2O + 1,2-dioctadecanoyl-sn-glycerol 3-phosphate => 1,2-Diacyl-sn-glycerol (dioctadecanoyl, n-C18:0) + phosphate  (cytosol)

72. diacylglycerol kinase (n-C18:0) (DAGK180), EC 2.7.1.107
   1,2-Diacyl-sn-glycerol (dioctadecanoyl, n-C18:0) + ATP => ADP + H+ + 1,2-dioctadecanoyl-sn-glycerol 3-phosphate  (cytosol)
   Genes: WP_002190697.1 or WP_002010051.1 or IG9_RS09500 or WP_002010525.1

73. 1-octadecanoyl-sn-glycerol 3-phosphate O-acyltransferase (n-C18:0) (AGPAT180), EC 2.3.1.51
   1-octadecanoyl-sn-glycerol 3-phosphate + Octadecanoyl-ACP (n-C18:0ACP) => acyl carrier protein + 1,2-dioctadecanoyl-sn-glycerol 3-phosphate  (cytosol)
   Genes: IG9_RS13990

74. Lysophospholipase L1 (2-acylglycerophosphotidate, n-C18:0) (LPLIPAL1A180), EC 3.1.1.5
   1-octadecanoyl-sn-glycerol 3-phosphate + H2O => Glycerol 3-phosphate + H+ + octadecanoate (n-C18:0)  (cytosol)
   Genes: IG9_RS11690 or IG9_RS15610

75. glycerol-3-phosphate acyltransferase (C18:1) (G3PAT181), EC 2.3.1.15
   Glycerol 3-phosphate + cis-octadec-11-enoyl-[acyl-carrier protein] (n-C18:1) => 1-octadec-11-enoyl-sn-glycerol 3-phosphate + acyl carrier protein  (cytosol)
   Genes: (WP_002014306.1 or WP_002136313.1) or (IG9_RS07260 and IG9_RS05575)

76. 1-octadec-7-enoyl-sn-glycerol 3-phosphate O-acyltransferase (n-C18:1) (AGPAT181), EC 2.3.1.51
   1-octadec-11-enoyl-sn-glycerol 3-phosphate + cis-octadec-11-enoyl-[acyl-carrier protein] (n-C18:1) => acyl carrier protein + 1,2-dioctadec-11-enoyl-sn-glycerol 3-phosphate  (cytosol)
   Genes: IG9_RS13990

77. CDP-diacylglycerol synthetase (n-C18:1) (DASYN181), EC 2.7.7.41
   CTP + H+ + 1,2-dioctadec-11-enoyl-sn-glycerol 3-phosphate => CDP-1,2-dioctadec-11-enoylglycerol + Diphosphate  (cytosol)
   Genes: WP_002088171.1 or IG9_RS07105

78. Phosphatidylglycerol synthase (n-C18:1) (PGSA181), EC 2.7.8.5
   CDP-1,2-dioctadec-11-enoylglycerol + Glycerol 3-phosphate => CMP + H+ + Phosphatidylglycerophosphate (dioctadec-11-enoyl, n-C18:1)  (cytosol)
   Genes: IG9_RS06665 or WP_002014596.1

79. phosphatidylglycerol phosphate phosphatase (n-C18:1) (PGPP181), EC 3.1.3.27
   H2O + Phosphatidylglycerophosphate (dioctadec-11-enoyl, n-C18:1) => Phosphatidylglycerol (dioctadec-11-enoyl, n-C18:1) + phosphate  (cytosol)
   Genes: WP_002015902.1 or (IG9_RS18305 or IG9_RS13700 or IG9_RS11700)

80. Phosphatidylserine syntase (n-C18:1) (PSSA181), EC 2.7.8.8
   CDP-1,2-dioctadec-11-enoylglycerol + L-serine => CMP + H+ + phosphatidylserine (dioctadec-11-enoyl, n-C18:1)  (cytosol)
   Genes: IG9_RS17640 or IG9_RS00470 or WP_002136532.1 or WP_002011698.1

81. Phosphatidylserine decarboxylase (n-C18:1) (PSD181), EC 4.1.1.65
   H+ + phosphatidylserine (dioctadec-11-enoyl, n-C18:1) => CO2 + phosphatidylethanolamine (dioctadec-11-enoyl, n-C18:1)  (cytosol)
   Genes: WP_002138397.1 or IG9_RS09675

82. Lysophospholipase L1 (2-acylglycerophosphotidate, n-C18:1) (LPLIPAL1A181), EC 3.1.1.5
   1-octadec-11-enoyl-sn-glycerol 3-phosphate + H2O => Glycerol 3-phosphate + H+ + octadecenoate (n-C18:1)  (cytosol)
   Genes: IG9_RS15610 or IG9_RS11690

83. anteisopentadecanoyl-glycerol-3-phosphate O-acyltransferase (G3PATAI15), EC 2.3.1.15
   fa4coa,Anteiso-C15:0 CoA Anteisopentadecanoyl-CoA + Glycerol 3-phosphate + H+ => 1-anteisopentadecanoyl-sn-glycerol 3-phosphate (12-methyl-tetradecanoyl, anteiso-C15) + CoA  (cytosol)
   Genes: (WP_002014306.1 or WP_002136313.1) or (IG9_RS05575 and IG9_RS07260)

84. anteisopentadecanoyl-1-acylglycerol-3-phosphate O-acyltransferase (ACOAAGPATAI15), EC 2.3.1.51
   1-anteisopentadecanoyl-sn-glycerol 3-phosphate (12-methyl-tetradecanoyl, anteiso-C15) + fa4coa,Anteiso-C15:0 CoA Anteisopentadecanoyl-CoA => CoA + H+ + 1,2-dianteisopentadecanoyl-sn-glycerol 3-phosphate (12-methyl-tetradecanoyl, anteiso-C15)  (cytosol)
   Genes: IG9_RS13990

85. anteisopentadecanoyl-phosphatidate cytidylyltransferase (DASYNAI15), EC 2.7.7.41
   CTP + H+ + 1,2-dianteisopentadecanoyl-sn-glycerol 3-phosphate (12-methyl-tetradecanoyl, anteiso-C15) => CDP-1,2-dianteisopentadecanoylglycerol (12-methyl-tetradecanoyl, anteiso-C15) + Diphosphate  (cytosol)
   Genes: WP_002088171.1 or IG9_RS07105

86. anteisopentadecanoyl-CDPdiacylglycerolsn-glycerol-3-phosphate 3-phosphatidyltransferase (PGSAAI15), EC 2.7.8.5
   CDP-1,2-dianteisopentadecanoylglycerol (12-methyl-tetradecanoyl, anteiso-C15) + Glycerol 3-phosphate => CMP + H+ + Phosphatidylglycerophosphate (12-methyl-tetradecanoyl, anteiso-C15)  (cytosol)
   Genes: WP_002014596.1 or IG9_RS06665

87. anteisopentadecanoyl-Phosphatidylglycerophosphate phosphohydrolase (PGPPAI15), EC 3.1.3.27
   H2O + Phosphatidylglycerophosphate (12-methyl-tetradecanoyl, anteiso-C15) => Phosphatidylglycerol (12-methyl-tetradecanoyl, anteiso-C15) + phosphate  (cytosol)
   Genes: WP_002015902.1 or (IG9_RS11700 or IG9_RS18305 or IG9_RS13700)

88. anteisopentadecanoyl-CDPdiacylglycerol-serine O-phosphatidyltransferase (PSSAAI15), EC 2.7.8.8
   CDP-1,2-dianteisopentadecanoylglycerol (12-methyl-tetradecanoyl, anteiso-C15) + L-serine => CMP + H+ + Phosphatidylserine (12-methyl-tetradecanoyl, anteiso-C15)  (cytosol)
   Genes: WP_002011698.1 or IG9_RS17640 or WP_002136532.1 or IG9_RS00470

89. anteisopentadecanoyl-phosphatidylserine decarboxylase (PSDAI15), EC 4.1.1.65
   H+ + Phosphatidylserine (12-methyl-tetradecanoyl, anteiso-C15) => CO2 + Phosphatidylethanolamine (12-methyl-tetradecanoyl, anteiso-C15)  (cytosol)
   Genes: WP_002138397.1 or IG9_RS09675

90. anteisoheptadecanoyl-glycerol-3-phosphate O-acyltransferase (G3PATAI17), EC 2.3.1.15
   fa12coa,Anteiso-C17:0 CoA Anteisoheptadecanoyl-CoA + Glycerol 3-phosphate => 1-anteisoheptadecanoyl-sn-glycerol 3-phosphate (14-methyl-hexadecanoyl, anteiso-C17) + CoA  (cytosol)
   Genes: (WP_002014306.1 or WP_002136313.1) or (IG9_RS07260 and IG9_RS05575)

91. anteisoheptadecanoyl-1-acylglycerol-3-phosphate O-acyltransferase (ACOAAGPATAI17), EC 2.3.1.51
   1-anteisoheptadecanoyl-sn-glycerol 3-phosphate (14-methyl-hexadecanoyl, anteiso-C17) + fa12coa,Anteiso-C17:0 CoA Anteisoheptadecanoyl-CoA => CoA + 1,2-dianteisoheptadecanoyl-sn-glycerol 3-phosphate (14-methyl-hexadecanoyl, anteiso-C17)  (cytosol)
   Genes: IG9_RS13990

92. anteisoheptadecanoyl-phosphatidate cytidylyltransferase (DASYNAI17), EC 2.7.7.41
   CTP + H+ + 1,2-dianteisoheptadecanoyl-sn-glycerol 3-phosphate (14-methyl-hexadecanoyl, anteiso-C17) => CDP-1,2-dianteisoheptadecanoylglycerol (14-methyl-hexadecanoyl, anteiso-C17) + Diphosphate  (cytosol)
   Genes: IG9_RS07105 or WP_002088171.1

93. anteisoheptadecanoyl-CDPdiacylglycerolsn-glycerol-3-phosphate 3-phosphatidyltransferase (PGSAAI17), EC 2.7.8.5
   CDP-1,2-dianteisoheptadecanoylglycerol (14-methyl-hexadecanoyl, anteiso-C17) + Glycerol 3-phosphate => CMP + H+ + Phosphatidylglycerophosphate (14-methyl-hexadecanoyl, anteiso-C17)  (cytosol)
   Genes: IG9_RS06665 or WP_002014596.1

94. anteisoheptadecanoyl-Phosphatidylglycerophosphate phosphohydrolase (PGPPAI17), EC 3.1.3.27
   H2O + Phosphatidylglycerophosphate (14-methyl-hexadecanoyl, anteiso-C17) => Phosphatidylglycerol (14-methyl-hexadecanoyl, anteiso-C17) + phosphate  (cytosol)
   Genes: WP_002015902.1 or (IG9_RS18305 or IG9_RS13700 or IG9_RS11700)

95. anteisoheptadecanoyl-CDPdiacylglycerol-serine O-phosphatidyltransferase (PSSAAI17), EC 2.7.8.8
   CDP-1,2-dianteisoheptadecanoylglycerol (14-methyl-hexadecanoyl, anteiso-C17) + L-serine => CMP + H+ + Phosphatidylserine (14-methyl-hexadecanoyl, anteiso-C17)  (cytosol)
   Genes: IG9_RS17640 or WP_002136532.1 or IG9_RS00470 or WP_002011698.1

96. anteisoheptadecanoyl-phosphatidylserine decarboxylase (PSDAI17), EC 4.1.1.65
   H+ + Phosphatidylserine (14-methyl-hexadecanoyl, anteiso-C17) => CO2 + Phosphatidylethanolamine (14-methyl-hexadecanoyl, anteiso-C17)  (cytosol)
   Genes: IG9_RS09675 or WP_002138397.1

97. anteisoheptadecanoyl-phosphatidic acid phosphatase (PAAI17P), EC 3.1.3.4
   H2O + 1,2-dianteisoheptadecanoyl-sn-glycerol 3-phosphate (14-methyl-hexadecanoyl, anteiso-C17) => 1,2-Dianteisoheptadecanoyl-sn-glycerol + phosphate  (cytosol)

98. anteisoheptadecanoyl-UDP-glucosyltransferase (monoglucosyl) (AIHDUDPMG)
   1,2-Dianteisoheptadecanoyl-sn-glycerol + UDPglucose <=> H+ + Monoglucosyl-1,2 dianteisoheptadecanoylglycerol + UDP  (cytosol)
   Genes: IG9_RS22035

99. anteisoheptadecanoyl-UDP-glucosyltransferase (diglucosyl) (AIHDUPDG)
   Monoglucosyl-1,2 dianteisoheptadecanoylglycerol + UDPglucose <=> Diglucosyl-1,2 dianteisoheptadecanoylglycerol + H+ + UDP  (cytosol)
   Genes: IG9_RS22035

100. anteisoheptadecanoyl-Diacylglycerol kinase (IAHDGK), EC 2.7.1.107
   1,2-Dianteisoheptadecanoyl-sn-glycerol + ATP => ADP + H+ + 1,2-dianteisoheptadecanoyl-sn-glycerol 3-phosphate (14-methyl-hexadecanoyl, anteiso-C17)  (cytosol)
   Genes: WP_002010525.1 or IG9_RS09500 or WP_002010051.1 or WP_002190697.1

101. isotetradecanoyl-glycerol-3-phosphate O-acyltransferase (G3PATI14), EC 2.3.1.15
   Glycerol 3-phosphate + H+ + fa1coa,Iso-C14:0 CoA Isotetradecanoyl-CoA => 1-isotetradecanoyl-sn-glycerol 3-phosphate (12-methyl-tridecanoyl, iso-C14) + CoA  (cytosol)
   Genes: (WP_002136313.1 or WP_002014306.1) or (IG9_RS07260 and IG9_RS05575)

102. isotetradecanoyl-1-acylglycerol-3-phosphate O-acyltransferase (ACOAAGPATI14), EC 2.3.1.51
   1-isotetradecanoyl-sn-glycerol 3-phosphate (12-methyl-tridecanoyl, iso-C14) + fa1coa,Iso-C14:0 CoA Isotetradecanoyl-CoA => CoA + H+ + 1,2-diisotetradecanoyl-sn-glycerol 3-phosphate (12-methyl-tridecanoyl, iso-C14)  (cytosol)
   Genes: IG9_RS13990